Pentose phosphate pathway in Starkeya novella (strain ATCC 8093 / DSM 506 / CCM 1077 / IAM 12100 / NBRC 12443 / NCIB 9113)
Subsystem of Path2Models BMID000000140370, a genome-scale metabolic model of Starkeya novella (strain ATCC 8093 / DSM 506 / CCM 1077 / IAM 12100 / NBRC 12443 / NCIB 9113). It holds 26 reactions and 56 genes.
The model assigns no subsystems; reactions are grouped by the KEGG pathway of their KEGG reaction, so a group may be only a fragment of its pathway. Arrows are two-way because the pipeline did not curate directions.

1. D-fructose-1,6-bisphosphate D-glyceraldehyde-3-phosphate-lyase (glycerone-phosphate-forming), EC 4.1.2.13
   D-fructofuranose 1,6-bisphosphate(4-) <=> D-glyceraldehyde 3-phosphate + glycerone phosphate  (intracellular)
   Genes: Snov_0427 or Snov_3072 or MetaCyc_GCS4_434_MONOMER or MetaCyc_GCS4_3106_MONOMER
   KEGG R01068, R01070

2. 2-dehydro-3-deoxy-D-gluconate-6-phosphate D-glyceraldehyde-3-phosphate-lyase, EC 4.1.2.-, 4.1.2.14
   pyruvate + D-glyceraldehyde 3-phosphate <=> 2-dehydro-3-deoxy-6-phosphonato-D-gluconate(3-)  (intracellular)
   Genes: Snov_2999 or MetaCyc_GCS4_3032_MONOMER
   KEGG R05605

3. ATP:2-dehydro-3-deoxy-D-gluconate 6-phosphotransferase, EC 2.7.1.45
   H(+) + 2-dehydro-3-deoxy-6-phosphonato-D-gluconate(3-) + ADP <=> ATP + 2-dehydro-3-deoxy-D-gluconate  (intracellular)
   Genes: Snov_2968 or MetaCyc_GCS4_3001_MONOMER
   KEGG R01541

4. 6-Phospho-D-gluconate hydro-lyase(2-dehydro-3-deoxy-6-phospho-D-gluconate-forming), EC 4.2.1.12
   H2O + 2-dehydro-3-deoxy-6-phosphonato-D-gluconate(3-) <=> 6-phosphonatooxy-D-gluconate  (intracellular)
   Genes: Snov_3400 or MetaCyc_GCS4_3442_MONOMER
   KEGG R02036

5. 6-phospho-D-gluconate:NADP+ 2-oxidoreductase (decarboxylating), EC 1.1.1.-, 1.1.1.44
   CO(2) + D-ribulose 5-phosphate(2-) + NADPH <=> 6-phosphonatooxy-D-gluconate + NADP(+)  (intracellular)
   Genes: Snov_3857 or MetaCyc_GCS4_230_MONOMER or MetaCyc_GCS4_2671_MONOMER or MetaCyc_GCS4_3905_MONOMER
   KEGG R01528

6. 6-Phospho-D-glucono-1,5-lactone lactonohydrolase, EC 3.1.1.31
   H2O + 6-O-phosphono-D-glucono-1,5-lactone <=> H(+) + 6-phosphonatooxy-D-gluconate  (intracellular)
   Genes: Snov_3399 or MetaCyc_GCS4_3441_MONOMER
   KEGG R02035

7. ATP:D-Gluconate 6-phosphotransferase, EC 2.7.1.12
   H(+) + 6-phosphonatooxy-D-gluconate + ADP <=> ATP + D-gluconate  (intracellular)
   Genes: Snov_1908 or MetaCyc_GCS4_1932_MONOMER
   KEGG R01737

8. D-Glucono-1,5-lactone lactonohydrolase, EC 3.1.1.17
   H2O + D-glucono-1,5-lactone <=> H(+) + D-gluconate  (intracellular)
   Genes: Snov_3672
   KEGG R01519

9. D-glucose-6-phosphate:NADP+ 1-oxidoreductase, EC 1.1.1.49
   H(+) + 6-O-phosphono-D-glucono-1,5-lactone + NADPH <=> NADP(+) + beta-D-glucose 6-phosphate(2-)  (intracellular)
   Genes: Snov_3398 or Snov_3856 or MetaCyc_GCS4_3440_MONOMER or MetaCyc_GCS4_3904_MONOMER
   KEGG R00835, R02736

10. alpha-D-Glucose 6-phosphate ketol-isomerase, EC 5.1.3.15, 5.3.1.9
   alpha-D-glucose 6-phosphate(2-) <=> beta-D-glucose 6-phosphate(2-)  (intracellular)
   Genes: Snov_2251
   KEGG R02739

11. Sedoheptulose-7-phosphate:D-glyceraldehyde-3-phosphate glycolaldehyde transferase, EC 2.2.1.1
   sedoheptulose 7-phosphate(2-) + D-glyceraldehyde 3-phosphate <=> D-xylulose 5-phosphate(2-) + D-ribose 5-phosphate  (intracellular)
   Genes: Snov_0426 or Snov_3069 or MetaCyc_GCS4_433_MONOMER or MetaCyc_GCS4_1816_MONOMER or MetaCyc_GCS4_3103_MONOMER or MetaCyc_GCS4_3240_MONOMER
   KEGG R01641

12. ATP:D-ribose-5-phosphate diphosphotransferase, EC 2.7.6.1
   H(+) + AMP + 5-phosphoribosyl diphosphate <=> ATP + D-ribose 5-phosphate  (intracellular)
   Genes: Snov_1186 or Snov_1191 or Snov_2469 or MetaCyc_GCS4_1197_MONOMER or MetaCyc_GCS4_1202_MONOMER or MetaCyc_GCS4_2500_MONOMER
   KEGG R01049

13. ATP:D-ribose 5-phosphotransferase, EC 2.7.1.15
   H(+) + ADP + D-ribose 5-phosphate <=> ATP + beta-D-ribose  (intracellular)
   Genes: Snov_1739
   KEGG R01051

14. D-ribose-5-phosphate aldose-ketose-isomerase, EC 5.3.1.20, 5.3.1.6
   D-ribulose 5-phosphate(2-) <=> D-ribose 5-phosphate  (intracellular)
   Genes: Snov_0900 or Snov_1740 or MetaCyc_GCS4_910_MONOMER
   KEGG R01056

15. D-Ribose 1,5-phosphomutase, EC 5.4.2.2, 5.4.2.7
   alpha-D-ribose 1-phosphate(2-) <=> D-ribose 5-phosphate  (intracellular)
   Genes: Snov_2250
   KEGG R01057

16. D-Ribulose-5-phosphate 3-epimerase, EC 5.1.3.1
   D-xylulose 5-phosphate(2-) <=> D-ribulose 5-phosphate(2-)  (intracellular)
   Genes: Snov_0431 or Snov_2141 or MetaCyc_GCS4_438_MONOMER or MetaCyc_GCS4_2168_MONOMER
   KEGG R01529

17. D-Fructose 6-phosphate:D-glyceraldehyde-3-phosphate glycolaldehyde transferase, EC 2.2.1.1
   D-xylulose 5-phosphate(2-) + D-erythrose 4-phosphate(2-) <=> D-glyceraldehyde 3-phosphate + beta-D-fructofuranose 6-phosphate(2-)  (intracellular)
   Genes: Snov_0426 or Snov_3069 or MetaCyc_GCS4_433_MONOMER or MetaCyc_GCS4_1816_MONOMER or MetaCyc_GCS4_3103_MONOMER or MetaCyc_GCS4_3240_MONOMER
   KEGG R01067, R01830

18. sedoheptulose-7-phosphate:D-glyceraldehyde-3-phosphate glyceronetransferase, EC 2.2.1.2
   D-erythrose 4-phosphate(2-) + beta-D-fructofuranose 6-phosphate(2-) <=> sedoheptulose 7-phosphate(2-) + D-glyceraldehyde 3-phosphate  (intracellular)
   Genes: Snov_3987 or MetaCyc_GCS4_4036_MONOMER
   KEGG R01827, R08575

19. D-Xylulose 5-phosphate D-glyceraldehyde-3-phosphate-lyase (adding phosphate; acetyl-phosphate-forming), EC 4.1.2.22, 4.1.2.9
   H2O + acetyl phosphate(2-) + D-glyceraldehyde 3-phosphate <=> D-xylulose 5-phosphate(2-) + phosphate  (intracellular)
   Genes: Snov_3187 or MetaCyc_GCS4_3222_MONOMER
   KEGG R01621

20. D-Fructose-1,6-bisphosphate 1-phosphohydrolase, EC 3.1.3.11
   H2O + D-fructofuranose 1,6-bisphosphate(4-) <=> beta-D-fructofuranose 6-phosphate(2-) + phosphate  (intracellular)
   Genes: Snov_0424 or Snov_1366 or MetaCyc_GCS4_431_MONOMER or MetaCyc_GCS4_1377_MONOMER
   KEGG R00762, R04780

21. alpha-D-Glucose 6-phosphate ketol-isomerase, EC 5.3.1.9
   beta-D-fructofuranose 6-phosphate(2-) <=> alpha-D-glucose 6-phosphate(2-)  (intracellular)
   Genes: Snov_2251 or MetaCyc_GCS4_2280_MONOMER
   KEGG R02740

22. ATP:D-fructose-6-phosphate 1-phosphotransferase, EC 2.7.1.11
   H(+) + D-fructofuranose 1,6-bisphosphate(4-) + ADP <=> ATP + beta-D-fructofuranose 6-phosphate(2-)  (intracellular)
   Genes: Snov_0424 or Snov_1366
   KEGG R00756, R04779

23. ADP:D-fructose-6-phosphate 1-phosphotransferase, EC 2.7.1.146
   H(+) + AMP + D-fructofuranose 1,6-bisphosphate(4-) <=> ADP + beta-D-fructofuranose 6-phosphate(2-)  (intracellular)
   Genes: Snov_0424 or Snov_1366
   KEGG R05805, R09084

24. ATP:ribose-1,5-bisphosphate phosphotransferase, EC 2.7.4.23
   5-phosphoribosyl diphosphate + ADP <=> ATP + alpha-D-ribose 1,5-bisphosphate  (intracellular)
   Genes: Snov_2501
   KEGG R06836

25. R02750, EC 2.7.1.15
   H(+) + 2-deoxy-D-ribofuranose 5-phosphate(2-) + ADP <=> ATP + Deoxyribose  (intracellular)
   Genes: Snov_1739
   KEGG R02750

26. ATP:(R)-glycerate 2-phosphotransferase, EC 2.7.1.165, 2.7.1.31
   H(+) + 2-phospho-D-glycerate + ADP <=> D-glycerate + ATP  (intracellular)
   Genes: MetaCyc_GCS4_3142_MONOMER
   KEGG R08572